One subsystem of NdisplodereJUm2807 (maureencarey/paradigm), a genome-scale metabolic model of an organism or community that the file does not name: 41 reactions and 18 genes.
The model file names no subsystems; reactions are grouped by the subsystem or pathway that their identifiers have in BiGG, VMH, KEGG or MetaCyc, so a group may be only a fragment of its pathway.

- Adenosine + ATP => ADP + AMP + H+ in the cytosol. Adenosine kinase (EC 2.7.1.20, 2.7.1.74), encoded by NEDG_01706-t36_1-p1.
- ATP + DAMP => ADP + DADP in the cytosol. Deoxyadenylate kinase (EC 2.7.4.11, 2.7.4.3, 2.7.4.13), encoded by (NEDG_01706-t36_1-p1 and NEDG_01706-t36_1-p1) or NEDG_00261-t36_1-p1 or NEDG_00609-t36_1-p1 or NEDG_01706-t36_1-p1.
- ATP + DADP => ADP + DATP in the cytosol. Nucleoside-diphosphate kinase (ATP:dADP) (EC 2.7.4.6), encoded by NEDG_01706-t36_1-p1 or NEDG_02173-t36_1-p1.
- GTP + H2O => GDP + H+ + Phosphate in the cytosol. Nucleoside-triphosphatase (GTP) (EC 3.6.1.5, 3.6.5.1, 3.6.5.3, 3.6.5.6, 3.6.5.2, 3.6.5.4, 3.6.1.15, 3.6.5.5), encoded by NEDG_00484-t36_1-p1.
- H2O + XTP => H+ + Diphosphate + Xanthosine 5'-phosphate in the cytosol. Nucleoside triphosphate pyrophosphorylase (xtp) (EC 3.6.1.66, 3.6.1.-), encoded by NEDG_00484-t36_1-p1.
- AMP + GTP => ADP + GDP in the cytosol. Adentylate kinase (GTP) (EC 2.7.4.10, 2.7.4.4), encoded by NEDG_01706-t36_1-p1.
- ATP => CAMP + Diphosphate in the cytosol. Adenylate cyclase (EC 4.6.1.1), encoded by NEDG_00199-t36_1-p1.
- AMP + H2O => Adenine + Alpha-D-Ribose 5-phosphate in the cytosol. AMP nucleosidase (EC 3.2.2.4), encoded by NEDG_00279-t36_1-p1.
- 2 ATP + H+ => P1,P4-Bis(5'-adenosyl) tetraphosphate + Diphosphate in the cytosol. Ap4A synthetase (EC 2.7.7), encoded by NEDG_01940-t36_1-p1.
- Cytosine + H2O + H+ => Ammonium + Uracil in the cytosol. Cytosine deaminase (EC 3.5.4.1), encoded by NEDG_01064-t36_1-p1.
- ATP + GDP => ADP + GTP in the cytosol. Nucleoside-diphosphate kinase (ATP:GDP) (EC 2.7.4.6), encoded by NEDG_01706-t36_1-p1 or NEDG_02173-t36_1-p1.
- ATP + UDP => ADP + UTP in the cytosol. Nucleoside-diphosphate kinase (ATP:UDP) (EC 2.7.4.6), encoded by NEDG_01706-t36_1-p1 or NEDG_02173-t36_1-p1.
- H2O + UTP => H+ + Diphosphate + UMP in the cytosol. Nucleoside triphosphate pyrophosphorylase (utp) (EC 3.6.1.8, 3.6.1.9), encoded by NEDG_00484-t36_1-p1.
- ATP + UMP => ADP + UDP in the cytosol. UMP kinase (EC 2.7.4.22, 2.7.4.14, 2.7.4.4), encoded by NEDG_00830-t36_1-p1.
- GDP + Reduced thioredoxin => DGDP + H2O + Oxidized thioredoxin in the cytosol. Ribonucleoside-diphosphate reductase (GDP) (EC 1.17.4.1), encoded by (NEDG_01365-t36_1-p1 and NEDG_02068-t36_1-p1) or NEDG_01365-t36_1-p1 or NEDG_02068-t36_1-p1.
- ATP + DGDP => ADP + DGTP in the cytosol. Nucleoside-diphosphate kinase (ATP:dGDP) (EC 2.7.4.6), encoded by NEDG_01706-t36_1-p1 or NEDG_02173-t36_1-p1.
- DGTP + H2O => DGMP + H+ + Diphosphate in the cytosol. Nucleoside triphosphate pyrophosphorylase (dgtp) (EC 3.6.1.9, 3.6.1.-, 3.6.1.19), encoded by NEDG_00484-t36_1-p1.
- ATP + DGMP => ADP + DGDP in the cytosol. Deoxyguanylate kinase (dGMP:ATP) (EC 2.7.4.13, 2.7.4.12, 2.7.4.8), encoded by NEDG_00597-t36_1-p1.
- DGTP + H2O => DGDP + H+ + Phosphate in the cytosol. Nucleoside triphosphatase  dGTP (EC 3.6.1.15), encoded by NEDG_00484-t36_1-p1.
- AMP + ATP => 2 ADP in the cytosol. Adenylate kinase (EC 2.7.4.3), encoded by NEDG_00609-t36_1-p1 or NEDG_01706-t36_1-p1.
- AMP + ITP => ADP + IDP in the cytosol. Adentylate kinase (ITP), encoded by NEDG_01706-t36_1-p1.
- ATP + CMP => ADP + CDP in the cytosol. Cytidylate kinase (CMP) (EC 2.7.4.25, 2.7.4.14), encoded by NEDG_00830-t36_1-p1.
- ATP + CDP => ADP + CTP in the cytosol. Nucleoside-diphosphate kinase (ATP:CDP) (EC 2.7.4.6), encoded by NEDG_01706-t36_1-p1 or NEDG_02173-t36_1-p1.
- CTP + H2O => CDP + H+ + Phosphate in the cytosol. Nucleoside-triphosphatase (CTP) (EC 3.6.1.5, 3.6.1.15), encoded by NEDG_00484-t36_1-p1.
- CDP + Reduced thioredoxin => DCDP + H2O + Oxidized thioredoxin in the cytosol. Ribonucleoside-diphosphate reductase (CDP) (EC 1.17.4.1), encoded by (NEDG_01365-t36_1-p1 and NEDG_02068-t36_1-p1) or NEDG_01365-t36_1-p1 or NEDG_02068-t36_1-p1.
- ATP + DCDP => ADP + DCTP in the cytosol. Nucleoside-diphosphate kinase (ATP:dCDP) (EC 2.7.4.6), encoded by NEDG_01706-t36_1-p1 or NEDG_02173-t36_1-p1.
- DCTP + H2O + H+ => DUTP + Ammonium in the cytosol. DCTP deaminase (EC 3.5.4.13), encoded by NEDG_01767-t36_1-p1.
- DUTP + H2O => DUMP + H+ + Diphosphate in the cytosol. DUTP diphosphatase (EC 3.6.1.23, 3.6.1.9, 3.6.1.-), encoded by NEDG_00484-t36_1-p1 or NEDG_01106-t36_1-p1.
- ATP + DUMP => ADP + DUDP in the cytosol. Uridylate kinase (dUMP) (EC 2.7.4.9, 2.7.4.13, 2.7.4.4), encoded by NEDG_00830-t36_1-p1 or NEDG_00870-t36_1-p1.
- ATP + DUDP => ADP + DUTP in the cytosol. Nucleoside-diphosphate kinase (ATP:dUDP) (EC 2.7.4.6), encoded by NEDG_01706-t36_1-p1 or NEDG_02173-t36_1-p1.
- DUMP + 5,10-Methylenetetrahydrofolate => 7,8-Dihydrofolate + DTMP in the cytosol. Thymidylate synthase (EC 2.1.1.45), encoded by NEDG_01694-t36_1-p1.
- ATP + DTMP => ADP + DTDP in the cytosol. DTMP kinase (EC 2.7.4.9, 2.7.4.13, 2.7.4.12), encoded by NEDG_00870-t36_1-p1.
- ATP + DTDP => ADP + DTTP in the cytosol. Nucleoside-diphosphate kinase (ATP:dTDP) (EC 2.7.4.6), encoded by NEDG_01706-t36_1-p1 or NEDG_02173-t36_1-p1.
- ATP + DCMP => ADP + DCDP in the cytosol. Cytidylate kinase (dCMP) (EC 2.7.4.25, 2.7.4.13, 2.7.4.14), encoded by NEDG_00830-t36_1-p1.
- GTP + H2O => GMP + H+ + Diphosphate in the cytosol. Nucleoside triphosphate pyrophosphorylase (gtp) (EC 3.6.1.8, 3.6.1.9, 3.6.1.-), encoded by NEDG_00484-t36_1-p1.
- ATP + GMP => ADP + GDP in the cytosol. Guanylate kinase (GMP:ATP) (EC 2.7.4.8), encoded by NEDG_00597-t36_1-p1.
- H2O + ITP => H+ + IMP + Diphosphate in the cytosol. Nucleoside triphosphate pyrophosphorylase (itp) (EC 3.6.1.8, 3.6.1.9, 3.6.1.-), encoded by NEDG_00484-t36_1-p1.
- ADP + Reduced thioredoxin => DADP + H2O + Oxidized thioredoxin in the cytosol. Ribonucleoside-diphosphate reductase (ADP) (EC 1.17.4.1), encoded by (NEDG_01365-t36_1-p1 and NEDG_02068-t36_1-p1) or NEDG_01365-t36_1-p1 or NEDG_02068-t36_1-p1.
- Reduced thioredoxin + UDP => DUDP + H2O + Oxidized thioredoxin in the cytosol. Ribonucleoside-diphosphate reductase (UDP) (EC 1.17.4.1), encoded by (NEDG_01365-t36_1-p1 and NEDG_02068-t36_1-p1) or NEDG_01365-t36_1-p1 or NEDG_02068-t36_1-p1.
- GDP + H+ + Phosphoenolpyruvate => GTP + Pyruvate in the cytosol. Pyruvate kinase(3) (EC 2.7.1.40), encoded by NEDG_01265-t36_1-p1.
- GDP + H2O => GMP + H+ + Phosphate in the cytosol. Nucleoside diphosphatase  GDP (EC 3.6.1.42, 3.6.1.5, 3.6.1.6), no gene assigned.

Genes: NEDG_01706-t36_1-p1, NEDG_00484-t36_1-p1, NEDG_01106-t36_1-p1, NEDG_02173-t36_1-p1, NEDG_01365-t36_1-p1, NEDG_02068-t36_1-p1, NEDG_00261-t36_1-p1, NEDG_00609-t36_1-p1, NEDG_00597-t36_1-p1, NEDG_00830-t36_1-p1, NEDG_00199-t36_1-p1, NEDG_00279-t36_1-p1, NEDG_01940-t36_1-p1, NEDG_01064-t36_1-p1, NEDG_01767-t36_1-p1, NEDG_00870-t36_1-p1, NEDG_01694-t36_1-p1, NEDG_01265-t36_1-p1

Subsystem: Nucleotide Salvage Pathway